TRUNC_100 (petemeng/metagenomics-best-practices): tunicamycin biosynthesis
Organism: an organism or community that the file does not name
30 reactions and 3 genes.

reaction | equation | compartment | EC | gene rule | PMID
NAD+ phosphohydrolase | H2O + NAD -> 2 H+ + AMP + Nicotinamide ribonucleotide | cytosol | 3.6.1.23, 3.6.1.9 | TRUNC_100__k141_31077_42 or TRUNC_100__k141_50134_60 | -
Nicotinamide ribonucleotide phosphohydrolase | H2O + Nicotinamide ribonucleotide -> Phosphate + N-Ribosylnicotinamide | cytosol | 3.1.3.5 | TRUNC_100__k141_22184_5 | -
FAD nucleotidohydrolase | H2O + FAD -> 2 H+ + AMP + FMN | cytosol | 3.6.1.23, 3.6.1.9 | TRUNC_100__k141_31077_42 or TRUNC_100__k141_50134_60 | -
Adenosine 5'-monophosphate phosphohydrolase | H2O + AMP -> Phosphate + Adenosine | cytosol | 3.1.3.5 | TRUNC_100__k141_22184_5 | -
UDP-glucose glucophosphohydrolase | H2O + UDP-glucose -> 2 H+ + UMP + Glucose-1-phosphate | cytosol | 3.6.1.23, 3.6.1.9 | TRUNC_100__k141_31077_42 or TRUNC_100__k141_50134_60 | -
Uridine 5'-monophosphate phosphohydrolase | H2O + UMP -> Phosphate + Uridine | cytosol | 3.1.3.5 | TRUNC_100__k141_22184_5 | -
GTP diphosphohydrolase (diphosphate-forming) | H2O + GTP -> 2 H+ + PPi + GMP | cytosol | 3.6.1.23, 3.6.1.9 | TRUNC_100__k141_31077_42 or TRUNC_100__k141_50134_60 | -
Guanosine 5'-monophosphate phosphohydrolase | H2O + GMP -> Phosphate + Guanosine | cytosol | 3.1.3.5 | TRUNC_100__k141_22184_5 | -
3'-phosphoadenylyl-sulfate sulfohydrolase | H2O + 3-phosphoadenylylsulfate -> 2 H+ + Adenosine 3-5-bisphosphate + Sulfate | cytosol | 3.6.1.23, 3.6.1.9 | TRUNC_100__k141_31077_42 or TRUNC_100__k141_50134_60 | -
Cytidine-5'-monophosphate phosphohydrolase | H2O + CMP -> Phosphate + Cytidine | cytosol | 3.1.3.5 | TRUNC_100__k141_22184_5 | -
Uridine triphosphate pyrophosphohydrolase | H2O + UTP -> 2 H+ + PPi + UMP | cytosol | 3.6.1.23, 3.6.1.9 | TRUNC_100__k141_31077_42 or TRUNC_100__k141_50134_60 | -
Inosine 5'-triphosphate pyrophosphohydrolase | H2O + ITP -> 2 H+ + PPi + IMP | cytosol | 3.6.1.23, 3.6.1.9 | TRUNC_100__k141_31077_42 or TRUNC_100__k141_50134_60 | -
Inosine 5'-monophosphate phosphohydrolase | H2O + IMP -> Phosphate + Inosine | cytosol | 3.1.3.5 | TRUNC_100__k141_22184_5 | -
Thymidylate 5'-phosphohydrolase | H2O + dTMP -> Phosphate + Thymidine | cytosol | 3.1.3.5 | TRUNC_100__k141_22184_5 | -
2'-Deoxycytidine 5'-monophosphate phosphohydrolase | H2O + dCMP -> Phosphate + Deoxycytidine | cytosol | 3.1.3.5 | TRUNC_100__k141_22184_5 | -
2'-Deoxyguanosine 5'-triphosphate diphosphohydrolase | H2O + dGTP -> 2 H+ + PPi + dGMP | cytosol | 3.6.1.23, 3.6.1.9 | TRUNC_100__k141_31077_42 or TRUNC_100__k141_50134_60 | -
2'-Deoxyguanosine 5'-monophosphate phosphohydrolase | H2O + dGMP -> Phosphate + Deoxyguanosine | cytosol | 3.1.3.5 | TRUNC_100__k141_22184_5 | -
2'-Deoxyadenosine 5'-monophosphate phosphohydrolase | H2O + dAMP -> Phosphate + Deoxyadenosine | cytosol | 3.1.3.5 | TRUNC_100__k141_22184_5 | -
dUTP nucleotidohydrolase | H2O + dUTP -> 2 H+ + PPi + dUMP | cytosol | 3.6.1.23, 3.6.1.9 | TRUNC_100__k141_31077_42 or TRUNC_100__k141_50134_60 | -
2'-Deoxyuridine 5'-monophosphate phosphohydrolase | H2O + dUMP -> Phosphate + Deoxyuridine | cytosol | 3.1.3.5 | TRUNC_100__k141_22184_5 | -
XTP pyrophosphohydrolase | H2O + XTP -> 2 H+ + PPi + XMP | cytosol | 3.6.1.23, 3.6.1.9 | TRUNC_100__k141_31077_42 or TRUNC_100__k141_50134_60 | -
Xanthosine 5'-phosphate phosphohydrolase | H2O + XMP -> Phosphate + Xanthosine | cytosol | 3.1.3.5 | TRUNC_100__k141_22184_5 | -
Deamino-NAD+ nucleotidohydrolase | H2O + Deamido-NAD -> 2 H+ + AMP + Nicotinate ribonucleotide | cytosol | 3.6.1.23, 3.6.1.9 | TRUNC_100__k141_31077_42 or TRUNC_100__k141_50134_60 | -
Nicotinate D-ribonucleotide phosphohydrolase | H2O + Nicotinate ribonucleotide -> Phosphate + Nicotinate D-ribonucleoside | cytosol | 3.1.3.5 | TRUNC_100__k141_22184_5 | -
Dephospho-CoA nucleotidohydrolase | H2O + Dephospho-CoA -> 2 H+ + AMP + Phosphopantetheine | cytosol | 3.6.1.23, 3.6.1.9 | TRUNC_100__k141_31077_42 or TRUNC_100__k141_50134_60 | -
2'-Deoxyinosine-5'-triphosphate pyrophosphohydrolase | H2O + dITP -> 2 H+ + PPi + dIMP | cytosol | 3.6.1.23, 3.6.1.9 | TRUNC_100__k141_31077_42 or TRUNC_100__k141_50134_60 | -
5'-nucleotidase (dIMP) | H2O + dIMP -> Phosphate + Deoxyinosine | cytosol | 3.1.3.5 | TRUNC_100__k141_22184_5 | -
5'-ribonucleotide phosphohydrolase | H2O + 5'-Ribonucleotide -> H+ + Phosphate + Ribonucleoside | cytosol | 3.1.3.5 | TRUNC_100__k141_22184_5 | -
Dinucleotide nucleotidohydrolase | H2O + Dinucleotide -> 2 Mononucleotide | cytosol | 3.6.1.23, 3.6.1.9 | TRUNC_100__k141_31077_42 or TRUNC_100__k141_50134_60 | -
inosine triphosphate pyrophosphatase | H2O + 6-Thioinosine-5'-triphosphate -> H+ + PPi + 6-Thioinosine 5'-monophosphate | cytosol | 3.6.1.23, 3.6.1.9 | TRUNC_100__k141_31077_42 or TRUNC_100__k141_50134_60 | -

Genes: TRUNC_100__k141_31077_42, TRUNC_100__k141_50134_60, TRUNC_100__k141_22184_5